A KEGG organism pathway
Organism: Streptacidiphilus sp. P02-A3a (Prokaryotes > Bacteria > Actinomycetota > Streptacidiphilus)
Projected from a reference pathway through KEGG orthologs, so not all of it need apply to this organism.

## Reactions
  Nitrite => Ammonia. Ammonia + 3 NAD+ + 2 H2O <=> Nitrite + 3 NADH + 3 H+ (R00787, EC 1.7.1.15). Catalysed by nitrite reductase (NADH) large subunit: nirB (GXP74_03025), nirB (GXP74_17150); nitrite reductase (NADH) small subunit: nirD (GXP74_03020), nirD (GXP74_17155).

The pathway described above: Nitrogen cycle - Streptacidiphilus sp. P02-A3a
KEGG pathway strh01310
Class: Pathway map

This map is essentially the same as map00910 Nitrogen metabolism, but an emphasis here is how chemical compounds are transformed as a biogeochemical cycle and how different microorganisms are involved in specific transformation processes represented by KEGG module M numbers. They include: nitrogen fixation of converting atmospheric nitrogen to ammonia by diazotrophs, such as Rhizobium and Klebsiella, nitrification or oxidation of ammonia to nitrite and nitrate by denitrifying bacteria, such as Nitrosospira, denitrification or reduction of nitrate ultimately to molecular nitrogen by denitrifying bacteria, such as Pseudomonas, dissimilatory nitrate reduction from nitrate to ammonia by many bacteria including Enterobacteria, and annamox or anaerobic ammonium oxidation for conversion of nitrite and ammonium ion directly to molecular nitrogen by certain Planctomycetota. In the nitrogen cycle, eukaryotes are involved only in the energy-consuming assimilatory nitrate reduction. More details of organism groups responsible for each transformation step can be viewed from Taxonomy mapping.
